Path2Models BMID000000142591: Nitrogen metabolism
Organism: Thermotoga maritima (strain ATCC 43589 / MSB8 / DSM 3109 / JCM 10099)
8 reactions and 6 genes.
The model assigns no subsystems; reactions are grouped by the KEGG pathway of their KEGG reaction, so a group may be only a fragment of its pathway. Arrows are two-way because the pipeline did not curate directions.

1. Carbon-dioxide:ammonia ligase (ADP-forming,carbamate-phosphorylating) (MNXR6370_i), EC 6.3.4.16
   3 H(+) + carbamoyl phosphate(2-) + 2 ADP + phosphate <=> CO(2) + NH4(+) + H2O + 2 ATP  (intracellular)
   Genes: MetaCyc_GC6P_581_MONOMER

2. ammonia:NAD+ oxidoreductase (MNXR7368_i), EC 1.7.1.10, 1.7.99.1
   2 H(+) + NADH(2-) + hydroxylamine <=> NH4(+) + H2O + NAD(+)  (intracellular)
   Genes: MetaCyc_GC6P_1201_MONOMER

3. L-glutamate:NAD+ oxidoreductase (transaminating) (MNXR31608_i), EC 1.4.1.14
   H(+) + NADH(2-) + 2-oxoglutarate + L-glutamine zwitterion <=> NAD(+) + 2 L-glutamate  (intracellular)
   Genes: MetaCyc_GC6P_411_MONOMER or MetaCyc_GC6P_1087_MONOMER

4. L-glutamate:ferredoxin oxidoreductase (transaminating) (MNXR35431_i), EC 1.4.7.1
   2 H(+) + 2 reduced ferredoxin + 2-oxoglutarate + L-glutamine zwitterion <=> 2 oxidized ferredoxin + 2 L-glutamate  (intracellular)
   Genes: MetaCyc_GC6P_411_MONOMER or MetaCyc_GC6P_1087_MONOMER

5. L-Glutamate:NADP+ oxidoreductase (deaminating) (MNXR33333_i), EC 1.4.1.13, 1.4.1.2, 1.4.1.3, 1.4.1.4
   H2O + NADP(+) + L-glutamate <=> H(+) + NH4(+) + 2-oxoglutarate + NADPH  (intracellular)
   Genes: MetaCyc_GC6P_411_MONOMER or MetaCyc_GC6P_1087_MONOMER or MetaCyc_GC6P_1044_MONOMER

6. L-Glutamate:NADP+ oxidoreductase (transaminating) (MNXR31609_i), EC 1.4.1.13
   H(+) + 2-oxoglutarate + L-glutamine zwitterion + NADPH <=> NADP(+) + 2 L-glutamate  (intracellular)
   Genes: MetaCyc_GC6P_411_MONOMER or MetaCyc_GC6P_1087_MONOMER

7. L-glutamate:NAD+ oxidoreductase (deaminating) (MNXR32818_i), EC 1.4.1.2, 1.4.1.3, 1.4.1.4
   H2O + NAD(+) + L-glutamate <=> H(+) + NADH(2-) + NH4(+) + 2-oxoglutarate  (intracellular)

8. L-Glutamate:ammonia ligase (ADP-forming) (MNXR32767_i), EC 6.3.1.2
   H(+) + L-glutamine zwitterion + ADP + phosphate <=> NH4(+) + ATP + L-glutamate  (intracellular)
   Genes: MetaCyc_GC6P_973_MONOMER